One subsystem of EMBL GEMs Lactobacillus panis DSM 6035, a genome-scale metabolic model of Lactobacillus panis DSM 6035: 4 reactions and 5 genes.
The model file names no subsystems; reactions are grouped by the subsystem or pathway that their identifiers have in BiGG, VMH, KEGG or MetaCyc, so a group may be only a fragment of its pathway.

1. Malic enzyme (NAD), EC 1.1.1.39
   L-Malate + Nicotinamide adenine dinucleotide -> CO2 + Nicotinamide adenine dinucleotide - reduced + Pyruvate  (cytosol)
   Genes: WP_082126047.1 or WP_082126048.1

2. Malic enzyme (NADP), EC 1.1.1.40
   L-Malate + Nicotinamide adenine dinucleotide phosphate -> CO2 + Nicotinamide adenine dinucleotide phosphate - reduced + Pyruvate  (cytosol)
   Genes: WP_082126047.1

3. Inorganic diphosphatase, EC 3.6.1.1
   H2O + Diphosphate -> H+ + 2 Phosphate  (cytosol)
   Genes: WP_047767880.1 or WP_047769261.1 or WP_047770092.1

4. Inorganic triphosphatase, EC 3.6.1.25
   H2O + Inorganic triphosphate -> H+ + Phosphate + Diphosphate  (cytosol)
   Genes: WP_047767880.1 or WP_047769261.1

Subsystem: Anaplerotic Reactions